# Tryptophan metabolism - Burkholderia thailandensis 2002721643
KEGG pathway bthl00380
Organism: Burkholderia thailandensis 2002721643 (Prokaryotes > Bacteria > Betaproteobacteria > Burkholderia)
Projected from a reference pathway through KEGG orthologs, so not all of it need apply to this organism.
Class: Metabolism > Amino acid metabolism

Reactions
L-Tryptophan => L-Formylkynurenine. L-Tryptophan + Oxygen <=> L-Formylkynurenine (R00678, EC 1.13.11.11). Catalysed by tryptophan 2,3-dioxygenase: kynA (BG87_3187).
L-Formylkynurenine => L-Kynurenine. L-Formylkynurenine + H2O <=> Formate + L-Kynurenine (R01959, EC 3.5.1.9). Catalysed by arylformamidase: kynB (BG87_3185).
3-Hydroxy-L-kynurenine => 3-Hydroxyanthranilate. 3-Hydroxy-L-kynurenine + H2O <=> 3-Hydroxyanthranilate + L-Alanine (R02668, EC 3.7.1.3). Catalysed by kynureninase: kynU (BG87_3186).
3-Hydroxyanthranilate => Cinnavalininate. 2 3-Hydroxyanthranilate + 4 Oxygen <=> Cinnavalininate + 2 Superoxide + 2 Hydrogen peroxide + 2 H+ (R02670, EC 1.11.1.21, 1.11.1.6). Catalysed by catalase: BG87_473; catalase-peroxidase: katG (BG87_1172).
Indole-3-acetaldehyde => Indole-3-acetate. Indole-3-acetaldehyde + NAD+ + H2O <=> Indole-3-acetate + NADH + H+ (R02678, EC 1.2.1.3). Catalysed by aldehyde dehydrogenase (NAD+): BG87_2171, BG87_3021.
(Indol-3-yl)acetamide => Indole-3-acetate. (Indol-3-yl)acetamide + H2O <=> Indole-3-acetate + Ammonia (R03096, EC 3.5.1.4, 3.5.1.-). Catalysed by amidase: BG87_2860, BG87_3465, BG87_4220, BG87_4229, BG87_5074, BG87_5444, BG87_722; indoleacetamide hydrolase: BG87_4944.
L-Formylkynurenine => Formylanthranilate. L-Formylkynurenine + H2O <=> Formylanthranilate + L-Alanine (R03936, EC 3.7.1.3). Catalysed by kynureninase: kynU.
Formylanthranilate => Anthranilate. Formylanthranilate + H2O <=> Formate + Anthranilate (R00988, EC 3.5.1.9). Catalysed by arylformamidase: kynB.
L-Kynurenine => Anthranilate. L-Kynurenine + H2O <=> Anthranilate + L-Alanine (R00987, EC 3.7.1.3). Catalysed by kynureninase: kynU.
2-Oxoadipate => Glutaryl-CoA. 2-Oxoadipate + CoA + NAD+ <=> Glutaryl-CoA + CO2 + NADH + H+ (R01933, EC 1.2.1.-). Catalysed by dihydrolipoyl dehydrogenase: lpdA (BG87_1771), lpdA (BG87_2449), lpdA (BG87_5045); 2-oxoglutarate dehydrogenase E2 component (dihydrolipoamide succinyltransferase): sucB (BG87_2450).
Glutaryl-CoA => Crotonoyl-CoA. Glutaryl-CoA + Electron-transferring flavoprotein <=> Crotonoyl-CoA + Reduced electron-transferring flavoprotein + CO2 (R02488, EC 1.3.8.6). Catalysed by glutaryl-CoA dehydrogenase: BG87_1278.
Crotonoyl-CoA => (S)-3-Hydroxybutanoyl-CoA. (S)-3-Hydroxybutanoyl-CoA <=> Crotonoyl-CoA + H2O (R03026, EC 4.2.1.17). Catalysed by enoyl-CoA hydratase: BG87_987; 3-hydroxyacyl-CoA dehydrogenase / enoyl-CoA hydratase / 3-hydroxybutyryl-CoA epimerase: BG87_481.
(S)-3-Hydroxybutanoyl-CoA => Acetoacetyl-CoA. (S)-3-Hydroxybutanoyl-CoA + NAD+ <=> Acetoacetyl-CoA + NADH + H+ (R01975, EC 1.1.1.35). Catalysed by 3-hydroxyacyl-CoA dehydrogenase / enoyl-CoA hydratase / 3-hydroxybutyryl-CoA epimerase: BG87_481.
Acetoacetyl-CoA => Acetyl-CoA. 2 Acetyl-CoA <=> CoA + Acetoacetyl-CoA (R00238, EC 2.3.1.16, 2.3.1.9). Catalysed by acetyl-CoA C-acetyltransferase: BG87_198, BG87_2048, BG87_2156, BG87_2161, BG87_482.
5-Hydroxy-N-formylkynurenine => 5-Hydroxykynurenine. 5-Hydroxy-N-formylkynurenine + H2O <=> 5-Hydroxykynurenine + Formate (R04911, EC 3.5.1.9). Catalysed by arylformamidase: kynB.
5-Hydroxyindoleacetaldehyde => 5-Hydroxyindoleacetate. 5-Hydroxyindoleacetaldehyde + NAD+ + H2O <=> 5-Hydroxyindoleacetate + H+ + NADH (R04903, EC 1.2.1.3). Catalysed by aldehyde dehydrogenase (NAD+): BG87_2171, BG87_3021.
